ModelinRefCondition_mgdg181_c (bgoli/cbmpy-dev): Transport, Outer Membrane Porin
Organism: an organism or community that the file does not name
44 reactions.
The model file names no subsystems; reactions are grouped by the subsystem or pathway that their identifiers have in BiGG, VMH, KEGG or MetaCyc, so a group may be only a fragment of its pathway.

- Calcium [extracellular space] <=> Calcium [periplasm]. calcium (Ca+2) transport via diffusion (extracellular to periplasm) (EC 3.6.3.8), no gene assigned.
- L-Glutamate [extracellular space] <=> L-Glutamate [periplasm]. L-glutamate transport via diffusion (extracellular to periplasm), no gene assigned.
- Glycine [extracellular space] <=> Glycine [periplasm]. Glycine transport via diffusion (extracellular to periplasm), no gene assigned.
- L-Glutamine [extracellular space] <=> L-Glutamine [periplasm]. L-glutamine transport via diffusion (extracellular to periplasm), no gene assigned.
- Fe2+ [extracellular space] <=> Fe2+ [periplasm]. iron (II) transport via diffusion (extracellular to periplasm), no gene assigned.
- Molybdate [extracellular space] <=> Molybdate [periplasm]. molybdate transport via diffusion (extracellular to periplasm), no gene assigned.
- H2O [extracellular space] <=> H2O [periplasm]. H2O transport via diffusion (extracellular to periplasm), no gene assigned.
- H+ [extracellular space] <=> H+ [periplasm]. proton transport via diffusion (extracellular to periplasm), no gene assigned.
- L-Malate [extracellular space] <=> L-Malate [periplasm]. Malate transport via diffusion (extracellular to periplasm), no gene assigned.
- Pyruvate [extracellular space] <=> Pyruvate [periplasm]. pyruvate transport via diffusion (extracellular to periplasm), no gene assigned.
- 2-Oxoglutarate [extracellular space] <=> 2-Oxoglutarate [periplasm]. alpha-ketoglutarate transport via diffusion (extracellular to periplasm), no gene assigned.
- H2 [extracellular space] <=> H2 [periplasm]. hydrogen transport, no gene assigned.
- Sucrose [extracellular space] <=> Sucrose [periplasm]. sucrose transport transport via diffusion (extracellular to periplasm), no gene assigned.
- D-Glucose [extracellular space] <=> D-Glucose [periplasm]. glucose transport via diffusion (extracellular to periplasm), no gene assigned.
- L-Leucine [extracellular space] <=> L-Leucine [periplasm]. L-leucine transport via diffusion (extracellular to periplasm), no gene assigned.
- Cu2+ [extracellular space] <=> Cu2+ [periplasm]. copper (Cu+2) transport via diffusion (extracellular to periplasm), no gene assigned.
- L-Alanine [extracellular space] <=> L-Alanine [periplasm]. L-alanine transport via diffusion (extracellular to periplasm), no gene assigned.
- Ammonium [extracellular space] <=> Ammonium [periplasm]. ammonia transport via diffusion (extracellular to periplasm), no gene assigned.
- L-Arginine [extracellular space] <=> L-Arginine [periplasm]. L-arginine transport via diffusion (extracellular to periplasm), no gene assigned.
- Sulfate [extracellular space] <=> Sulfate [periplasm]. sulfate transport via diffusion (extracellular to periplasm), no gene assigned.
- Spermidine [extracellular space] <=> Spermidine [periplasm]. spermidine transport via diffusion (extracellular to periplasm), no gene assigned.
- L-Proline [extracellular space] <=> L-Proline [periplasm]. L-proline transport via diffusion (extracellular to periplasm), no gene assigned.
- Putrescine [extracellular space] <=> Putrescine [periplasm]. putrescine transport via diffusion (extracellular to periplasm), no gene assigned.
- Ethanol [extracellular space] <=> Ethanol [periplasm]. Ethanol transport via diffusion (extracellular to periplasm), no gene assigned.
- L-Histidine [extracellular space] <=> L-Histidine [periplasm]. L-histidine transport via diffusion (extracellular to periplasm), no gene assigned.
- O2 [extracellular space] <=> O2 [periplasm]. oxygen transport via diffusion (extracellular to periplasm), no gene assigned.
- Fe3+ [extracellular space] <=> Fe3+ [periplasm]. iron (III) transport via diffusion (extracellular to periplasm), no gene assigned.
- Acetate [extracellular space] <=> Acetate [periplasm]. acetate transport via diffusion (extracellular to periplasm), no gene assigned.
- Mn2+ [extracellular space] <=> Mn2+ [periplasm]. Manganese (Mn+2) transport via diffusion (extracellular to periplasm), no gene assigned.
- Sodium [extracellular space] <=> Sodium [periplasm]. sodium transport via diffusion (extracellular to periplasm), no gene assigned.
- L-Lysine [extracellular space] <=> L-Lysine [periplasm]. L-lysine transport via diffusion (extracellular to periplasm), no gene assigned.
- Urea [extracellular space] <=> Urea [periplasm]. Urea transport via diffusion (extracellular to periplasm), no gene assigned.
- Nitrate [extracellular space] <=> Nitrate [periplasm]. nitrate transport via diffusion (extracellular to periplasm), no gene assigned.
- Fumarate [extracellular space] <=> Fumarate [periplasm]. fumarate transport via diffusion (extracellular to periplasm), no gene assigned.
- D-Fructose [extracellular space] <=> D-Fructose [periplasm]. D-fructose transport via diffusion (extracellular to periplasm), no gene assigned.
- Co2+ [extracellular space] <=> Co2+ [periplasm]. cobalt (Co+2) transport via diffusion (extracellular to periplasm), no gene assigned.
- Succinate [extracellular space] <=> Succinate [periplasm]. succinate transport via diffusion (extracellular to periplasm), no gene assigned.
- Cyanate [extracellular space] <=> Cyanate [periplasm]. Cyanate transport via diffusion (extracellular to periplasm), no gene assigned.
- Phosphate [extracellular space] <=> Phosphate [periplasm]. phosphate transport via diffusion (extracellular to periplasm), no gene assigned.
- Citrate [extracellular space] <=> Citrate [periplasm]. citrate transport via diffusion (extracellular to periplasm), no gene assigned.
- L-Serine [extracellular space] <=> L-Serine [periplasm]. L-serine transport via diffusion (extracellular to periplasm), no gene assigned.
- CO2 [extracellular space] <=> CO2 [periplasm]. CO2 transport via diffusion (extracellular to periplasm), no gene assigned.
- Zinc [extracellular space] <=> Zinc [periplasm]. zinc (Zn+2) transport via diffusion (extracellular to periplasm), no gene assigned.
- magnesium [extracellular space] <=> magnesium [periplasm]. magnesium (Mg+2) transport via diffusion (extracellular to periplasm), no gene assigned.